AGORA2 Helicobacter pylori HLJHP193: Urea cycle
Organism: Helicobacter pylori HLJHP193
5 reactions and 8 genes.
Reactions are grouped by the subsystem they have in other AGORA2 strains.

- L-arginine + Water → Ornithine + Urea in the cytoplasm. Arginase (EC 3.5.3.1), encoded by WP_017280973.1 or B429_RS0107365.
- L-arginine + Glycine ⇌ guanidinoacetic acid + Ornithine in the cytoplasm. Glycine Amidinotransferase, Cytosolic (EC 2.1.4.1), encoded by WP_017281006.1 or B429_RS0107590.
- proton + Ornithine → Carbon dioxide + Putrescine in the cytoplasm. Ornithine Decarboxylase (EC 4.1.1.17), encoded by B429_RS0101485 or WP_017280118.1.
- S-Adenosylmethioninamine + Putrescine → 5-Methylthioadenosine + proton + Spermidine in the cytoplasm. Spermidine Synthase (EC 2.5.1.16), encoded by WP_017280289.1 or B429_RS0102640.
- L-Glutamate 5-semialdehyde → 1-Pyrroline-5-carboxylate + Water + proton in the cytoplasm. L-Glutamate 5-Semialdehyde Dehydratase (Spontaneous), no gene assigned.